Pathway: Nucleotide excision repair - Cronobacter malonaticus CMCC45402
KEGG pathway csi03420
Organism: Cronobacter malonaticus CMCC45402 (Prokaryotes > Bacteria > Enterobacteria > Cronobacter)
Derived from the reference map by orthology, which does not show that the pathway is active here.
Class: Genetic Information Processing > Replication and repair

Nucleotide excision repair (NER) is a mechanism to recognize and repair bulky DNA damage caused by compounds, environmental carcinogens, and exposure to UV-light. In humans hereditary defects in the NER pathway are linked to at least three diseases: xeroderma pigmentosum (XP), Cockayne syndrome (CS), and trichothiodystrophy (TTD). The repair of damaged DNA involves at least 30 polypeptides within two different sub-pathways of NER known as transcription-coupled repair (TCR-NER) and global genome repair (GGR-NER). TCR refers to the expedited repair of lesions located in the actively transcribed strand of genes by RNA polymerase II (RNAP II). In GGR-NER the first step of damage recognition involves XPC-hHR23B complex together with XPE complex (in prokaryotes, uvrAB complex). The following steps of GGR-NER and TCR-NER are similar.

## Genes
* P262_03433: transcription-repair coupling factor [K03723; EC 5.6.2.4]
* P262_00614: excinuclease ABC subunit A [K03701]
* P262_03877: excinuclease ABC subunit B [K03702]
* P262_02220: excinuclease ABC subunit C [K03703]
* P262_05466: DNA-dependent helicase II [K03657; EC 5.6.2.4]
* P262_05733: DNA polymerase I [K02335; EC 2.7.7.7]
* P262_01597: DNA ligase [K01972; EC 6.5.1.2]
* P262_05677: NAD-dependent DNA ligase LigB [K01972; EC 6.5.1.2]
